Lysine degradation in Mycobacterium leprae (strain Br4923)
Subsystem of Path2Models BMID000000141453, a genome-scale metabolic model of Mycobacterium leprae (strain Br4923). It holds 7 reactions and 21 genes.
The model assigns no subsystems; reactions are grouped by the KEGG pathway of their KEGG reaction, so a group may be only a fragment of its pathway. Arrows are two-way because the pipeline did not curate directions.

1. (S)-3-Hydroxybutanoyl-CoA hydro-lyase, EC 4.2.1.-, 4.2.1.116, 4.2.1.17, 4.2.1.55
   H2O + crotonoyl-CoA(4-) <-> (S)-3-hydroxybutanoyl-CoA(4-)  (intracellular)
   Genes: MLBr_00120 or MLBr_01241 or MLBr_01724 or MLBr_02118 or MLBr_02161 or MLBr_02401 or MLBr_02402 or MetaCyc_GJP6_124_MONOMER or MetaCyc_GJP6_1263_MONOMER or MetaCyc_GJP6_1760_MONOMER or MetaCyc_GJP6_2162_MONOMER or MetaCyc_GJP6_2455_MONOMER or MetaCyc_GJP6_2553_MONOMER

2. (S)-3-Hydroxybutanoyl-CoA:NAD+ oxidoreductase, EC 1.1.1.157, 1.1.1.211, 1.1.1.35
   H(+) + NADH(2-) + acetoacetyl-CoA(4-) <-> (S)-3-hydroxybutanoyl-CoA(4-) + NAD(+)  (intracellular)
   Genes: MLBr_02161 or MLBr_02461

3. 4-Trimethylammoniobutanal:NAD+ 1-oxidoreductase, EC 1.2.1.3, 1.2.1.47
   H2O + NAD(+) + 4-trimethylammoniobutanal <-> 2 H(+) + NADH(2-) + 4-(trimethylammonio)butanoate  (intracellular)
   Genes: MLBr_02639

4. Butanoyl-CoA:(acceptor) 2,3-oxidoreductase, EC 1.3.1.44, 1.3.8.1, 1.3.99.2
   H(+) + NADH(2-) + crotonoyl-CoA(4-) <-> butanoyl-CoA + NAD(+)  (intracellular)
   Genes: MLBr_00660

5. Acetyl-CoA:acetyl-CoA C-acetyltransferase, EC 2.3.1.16, 2.3.1.9
   CoA + acetoacetyl-CoA(4-) <-> 2 acetyl-CoA(4-)  (intracellular)
   Genes: MLBr_01158 or MLBr_02162 or MLBr_02564

6. R04313, EC 3.4.-.-
   2 H2O + Protein N6,N6,N6-trimethyl-L-lysine <-> N(6),N(6),N(6)-trimethyl-L-lysine + 2 protein polypeptide chain  (intracellular)
   Genes: MLBr_00521

7. Glutaryl-CoA:dihydrolipoamide S-succinyltransferase, EC 2.3.1.61
   dihydrolipoylprotein + glutaryl-CoA(5-) <-> CoA + [Dihydrolipoyllysine-residue succinyltransferase] S-glutaryldihydrolipoyllysine  (intracellular)
   Genes: MLBr_00861

Genes: MLBr_02161, MLBr_02461, MLBr_00120, MLBr_01241, MLBr_01724, MLBr_02118, MLBr_02401, MLBr_02402, MetaCyc_GJP6_124_MONOMER, MetaCyc_GJP6_1263_MONOMER, MetaCyc_GJP6_1760_MONOMER, MetaCyc_GJP6_2162_MONOMER, MetaCyc_GJP6_2455_MONOMER, MetaCyc_GJP6_2553_MONOMER, MLBr_01158, MLBr_02162, MLBr_02564, MLBr_00521, MLBr_02639, MLBr_00861, MLBr_00660